One subsystem of GCA_025147325.1 (dienerlab/2026_strain_course), a genome-scale metabolic model of an organism or community that the file does not name: 5 reactions and 5 genes.

1. NADP+ 2'-phosphohydrolase, EC 3.1.3.2, 3.1.3.1
   H2O + NADP => Phosphate + NAD  (cytosol)
   Genes: CP102262_1_3125 or CP102262_1_394 or CP102262_1_593 or CP102262_1_923
   KEGG R00118; MetaNetX MNXR101798

2. Riboflavin-5-phosphate phosphohydrolase (acid optimum), EC 3.1.3.2, 3.1.3.1
   H2O + FMN => Phosphate + Riboflavin  (cytosol)
   Genes: CP102262_1_3125 or CP102262_1_394 or CP102262_1_593 or CP102262_1_923
   KEGG R00548; MetaNetX MNXR95393

3. Glycerone phosphate phosphohydrolase (alkaline optimum), EC 3.1.3.2, 3.1.3.1
   H2O + Glycerone-phosphate => Phosphate + Glycerone  (cytosol)
   Genes: CP102262_1_1413 or CP102262_1_3125 or CP102262_1_394 or CP102262_1_593 or CP102262_1_923
   KEGG R01010; MetaNetX MNXR95764

4. thiamin monophosphate phosphohydrolase, EC 3.1.3.2, 3.1.3.1
   H2O + Thiamine phosphate => Phosphate + Thiamin  (cytosol)
   Genes: CP102262_1_1413 or CP102262_1_3125 or CP102262_1_394 or CP102262_1_593 or CP102262_1_923
   KEGG R02135; MetaNetX MNXR104823

5. 4-Nitrophenyl phosphate phosphohydrolase, EC 3.1.3.2, 3.1.3.1
   H2O + 4-Nitrophenyl phosphate => Phosphate + PNP  (cytosol)
   Genes: CP102262_1_1413 or CP102262_1_3125 or CP102262_1_394 or CP102262_1_593 or CP102262_1_923
   KEGG R03024; MetaNetX MNXR107896

Subsystem: phosphate acquisition